iMAC868 (jplfaria/play): Carbohydrate Metabolism
Organism: Methanosarcina acetivorans C2A
3 reactions and 3 genes.
The model file names no subsystems; reactions are grouped by the subsystem or pathway that their identifiers have in BiGG, VMH, KEGG or MetaCyc, so a group may be only a fragment of its pathway.

reaction | equation | compartment | EC | gene rule | PMID
acetolactate decarboxylase | H+ + alac_S → CO2 + actn_R | cytosol | 4.1.1.5 | MA_RS19510 [MA3744] | -
D-arabino-hex-3-ulose-6-phosphate formaldehyde-lyase (D-ribulose-5-phosphate-forming) | Formaldehyde + D-Ribulose 5-phosphate ⇌ Arabino-3-hexulose-6-P | cytosol | - | MA_RS24045 [MA4608] | -
D-arabino-hex-3-ulose-6-phosphate isomerase | Arabino-3-hexulose-6-P ⇌ D-Fructose 6-phosphate | cytosol | - | hxlB [MA1384] | -